A KEGG organism pathway
Organism: Chlamydia muridarum Nigg3 clone G28.38.1 (Prokaryotes > Bacteria > Chlamydiota > Chlamydia)
Genes are placed on KEGG's reference pathway by orthology. The organism may not use every step.

Interactions and regulation (reference wiring, genes placed by orthology)
  beta-Lactam antibiotics inhibits NC81_02745 [ftsI].
  beta-Lactam antibiotics indirectly activates NC81_02350 [oppA] group (NC81_02350 [oppA], NC81_02355 [oppB], NC81_02360 [oppC], NC81_02370 [oppD], NC81_02365 [oppF]).

Genes
  NC81_02350: peptide ABC transporter substrate-binding protein [K15580]
  NC81_02355: peptide permease [K15581]
  NC81_02360: peptide permease [K15582]
  NC81_02370: peptide ABC transporter ATP-binding protein [K15583]
  NC81_02365: peptide ABC transporter ATP-binding protein [K10823]
  NC81_02745: penicillin-binding protein [K03587; EC 3.4.16.4]

The pathway described above: beta-Lactam resistance - Chlamydia muridarum Nigg3 clone G28.38.1
KEGG pathway cmg01501
Class: Human Diseases > Drug resistance: antimicrobial

The beta-lactam antibiotics are the most widely used group of antibiotics, which exert their effect by interfering with the structural crosslinking of peptidoglycans in bacterial cell walls. Over the past decades, a rapid increase in the number of beta-lactam-resistant clinical isolates is observed. Bacterial resistance to beta-lactam antibiotics can be achieved by any of the following strategies: producing inactivating enzymes called beta-lactamases, altering the beta-lactam targets of penicillin-binding proteins (PBPs), reducing transport of beta-lactams into the periplasmic space via changes in porins, and using the mechanisms for exclusion of beta-lactams by way of efflux pumps. Resistance may result from intrinsic properties of organisms, through gene mutations, and through plasmid- and transposon-specified genes.
